One subsystem of 214851.71 (emmamglass/ProbioticsAndWomensHealth), a genome-scale metabolic model of Subdoligranulum variabile: 10 reactions and 11 genes.
The model file names no subsystems; reactions are grouped by the subsystem or pathway that their identifiers have in BiGG, VMH, KEGG or MetaCyc, so a group may be only a fragment of its pathway.
Identifiers like psky:A6B44_05570 are KEGG genes, often of other species, which seem to stand in for this genome's matching genes.

reaction | equation | compartment | EC | gene rule | PMID
Molybdenum Cofactor Biosynthesis Protein 1 | H2O + GTP → 8-amino-2,12,12-trihydroxy-4,4a,5a,6,9,10,11,11a,12,12a-decahydro-[1,3,2]dioxaphosphinino[4',5':5,6]pyrano[3,2-g]pteridine 2-oxide + PPi + H+ | cytosol | 4.1.99.18 | psky:A6B44_05570 or acti:UA75_28940 or mtuh:I917_06110 or mbn:Mboo_1390 or meg:DKB62_04665 or mru:mru_0337 | -
Gtp 8,9-Hydrolase | H2O + GTP → Formamidopyrimidine nucleoside triphosphate + H+ | cytosol | 3.5.4.16 | capr:EQM14_06850 | -
Formamidopyrimidine Nucleoside Triphosphate Amidohydrolase | H2O + Formamidopyrimidine nucleoside triphosphate ⇌ Formate + 2,5-Diaminopyrimidine nucleoside triphosphate + H+ | cytosol | 3.5.4.16 | capr:EQM14_06850 | -
2,5-Diaminopyrimidine Nucleoside Triphosphate Mutase | 2,5-Diaminopyrimidine nucleoside triphosphate ⇌ 2,5-Diamino-6-(5'-triphosphoryl-3',4'-trihydroxy-2'-oxopentyl)- amino-4-oxopyrimidine | cytosol | 3.5.4.16 | capr:EQM14_06850 | -
2-Amino-4-Hydroxy-6-(Erythro-1,2,3-Trihydroxypropyl) Dihydropteridine Triphosphate Hydrolase | 2,5-Diamino-6-(5'-triphosphoryl-3',4'-trihydroxy-2'-oxopentyl)- amino-4-oxopyrimidine → 7,8-Dihydroneopterin 3'-triphosphate + H2O | cytosol | 3.5.4.16 | capr:EQM14_06850 | -
2-Amino-4-Hydroxy-6-(Erythro-1,2,3-Trihydroxypropyl) Dihydropteridine Triphosphate Phosphohydrolase (Alkaline Optimum) | 3 H2O + 7,8-Dihydroneopterin 3'-triphosphate → Dihydroneopterin + 3 Phosphate + 2 H+ | cytosol | 3.1.3.1 | pmo:Pmob_1448 | -
2-Amino-4-Hydroxy-6-(Erythro-1,2,3-Trihydroxypropyl) Dihydropteridine Triphosphate Lyase | 7,8-Dihydroneopterin 3'-triphosphate ⇌ 6-Pyruvoyltetrahydropterin + Triphosphate | cytosol | 4.2.3.12 | amij:EQM06_07510 | -
7,8-Dihydroneopterin 3'-Triphosphate Acetaldehyde-Lyase (6-Carboxy-5,6,7,8-Tetrahydropterin And Triphosphate-Forming) | H2O + 7,8-Dihydroneopterin 3'-triphosphate ⇌ 2-amino-4-oxo-3,4,5,6,7,8-hexahydropteridine-6-carboxylate + H+ + Acetaldehyde + Triphosphate | cytosol | 4.1.2.50 | amij:EQM06_07510 | -
Aminodeoxychorismate Synthase | L-Glutamine + Chorismate ⇌ ADC + L-Glutamate | cytosol | 2.6.1.85 | rha:RHA1_ro06665 | -
7,8-dihydrofolate synthetase | Dihydropteroate + ATP + L-Glutamate → Dihydrofolate + ADP + Phosphate + H+ | cytosol | 6.3.2.12, 6.3.2.17 | capr:EQM14_10340 | -

Subsystem: Folate biosynthesis